One subsystem of Gut microbiome atlas model msp_0193, a genome-scale metabolic model of [Clostridium] scindens 1 (metagenomic species pangenome msp_0193): 12 reactions.
The model file names no subsystems; reactions are grouped by the subsystem or pathway that their identifiers have in BiGG, VMH, KEGG or MetaCyc, so a group may be only a fragment of its pathway.

- NADH + CO2 + 2-Oxobutyrate ⇌ NAD + D-erythro-3-Methylmalate in the cytosol. rxn00735 (EC 1.1.1.85), no gene assigned.
- H2O + Citraconate ⇌ D-erythro-3-Methylmalate in the cytosol. rxn02751, no gene assigned.
- H2O + Acetyl-CoA + 3-Methyl-2-oxobutanoate → CoA + H+ + 2-Isopropylmalate in the cytosol. 3-Carboxy-3-hydroxy-4-methylpentanoate 3-methyl-2-oxobutanoate-lyase (EC 2.3.3.13, 4.1.3.12), no gene assigned.
- 2-Isopropylmalate ⇌ H2O + 2-Isopropylmaleate in the cytosol. 2-Isopropylmalate hydro-lyase (EC 4.2.1.33), no gene assigned.
- 3-Isopropylmalate ⇌ H2O + 2-Isopropylmaleate in the cytosol. 3-Isopropylmalate hydro-lyase (EC 4.2.1.33), no gene assigned.
- D-Citramalate ⇌ H2O + Citraconate in the cytosol. (R)-2-Methylmalate hydro-lyase (EC 4.2.1.35), no gene assigned.
- NAD + 3-Isopropylmalate ⇌ NADH + H+ + 2-isopropyl-3-oxosuccinate in the cytosol. 3-Isopropylmalate:NAD+ oxidoreductase (EC 1.1.1.85), no gene assigned.
- NADPH + H+ + 2-Oxo-3-hydroxyisovalerate → NADP + 2,3-Dihydroxy-isovalerate in the cytosol. (R)-2,3-Dihydroxy-3-methylbutanoate:NADP+ oxidoreductase (EC 1.1.1.86), no gene assigned.
- Pyruvate + H+ + 2-Oxobutyrate → CO2 + 2-Aceto-2-hydroxybutanoate in the cytosol. 2-aceto-2-hydroxybutanoate synthase (EC 4.1.3.18), no gene assigned.
- 2-Aceto-2-hydroxybutanoate ⇌ (R)-3-Hydroxy-3-methyl-2-oxopentanoate in the cytosol. (S)-2-Aceto-2-hydroxybutanoate:NADP+ oxidoreductase (isomerizing) (EC 1.1.1.86, 5.4.99.3), no gene assigned.
- NADPH + H+ + (R)-3-Hydroxy-3-methyl-2-oxopentanoate → NADP + 2,3-Dihydroxy-3-methylvalerate in the cytosol. (R)-2,3-Dihydroxy-3-methylpentanoate:NADP+ oxidoreductase (EC 1.1.1.86), no gene assigned.
- 2,3-Dihydroxy-3-methylvalerate → H2O + 3MOP in the cytosol. (R)-2,3-Dihydroxy-3-methylpentanoate hydro-lyase (EC 4.2.1.9), no gene assigned.

Subsystem: Valine, leucine and isoleucine biosynthesis